VITAMIN A METABOLISM in an organism or community that the file does not name
Subsystem of Model Exported from COBRA Toolbox (davissineath/oncovirus-hpv), a genome-scale metabolic model of an organism or community that the file does not name. It holds 70 reactions and 34 genes.
The model file names no subsystems; reactions are grouped by the subsystem or pathway that their identifiers have in BiGG, VMH, KEGG or MetaCyc, so a group may be only a fragment of its pathway.

reaction | equation | compartment | EC | gene rule | PMID
BCDO: beta-Carotene dioxygenase | beta-carotene + dioxygen -> 2 All-trans-Retinal | cytoplasm | 1.13.11.63, 1.14.99.36 | HGNC:13815 | -
RADH: retinal dehydrogenase | water + NAD(1-) + All-trans-Retinal -> 2 proton + NADH(2-) + all-trans-retinoate | cytoplasm | 1.2.1.36 | - | -
RDH1: retinol dehydrogenase (all-trans) | NAD(1-) + All-trans-Retinol <-> proton + NADH(2-) + All-trans-Retinal | cytoplasm | 1.1.1.1, 1.1.1.105 | HGNC:29674 or HGNC:9940 | -
RDH2: retinol dehydrogenase (9-cis,NADH) | NAD(1-) + all-trans-retinol <-> proton + NADH(2-) + all-trans-retinal | cytoplasm | 1.1.1.315 | HGNC:9940 | -
RDH3: retinol dehydrogenase (11-cis,NADH) | NAD(1-) + 11-cis-retinol <-> proton + NADH(2-) + 11-cis-retinal | cytoplasm | 1.1.1.315 | HGNC:9940 | -
RDH4: retinol dehydrogenase (13-cis,NADH) | NAD(1-) + 13-cis-retinol <-> proton + NADH(2-) + 13-cis-retinal | cytoplasm | - | HGNC:9940 | -
RE2152C: RE2152 | vitamin A2 + water + 2 NAD(1-) <-> all-trans-3,4-didehydroretinoate + 3 proton + 2 NADH(2-) | cytoplasm | - | - | -
RADH3: retinal dehydrogenase | water + NAD(1-) + 13-cis-retinal -> isotretinoin + 2 proton + NADH(2-) | cytoplasm | - | - | -
ORETNF2: 13-cis-4-oxo-retinoic acid formation (oxidation) | 2 isotretinoin + dioxygen -> 2 13-cis-oxo-retinoic acid + 4 proton | cytoplasm | - | - | -
RAI4: 13-cis-4-oxo-retinoic acid isomerase | 4-oxo-retinoic acid <-> 13-cis-oxo-retinoic acid | cytoplasm | - | - | -
RAI3: 13-cis-retinoic acid isomerase | all-trans-retinoate <-> isotretinoin | cytoplasm | - | HGNC:4632 or HGNC:4632 or HGNC:4638 or HGNC:4626 | -
RE1942C: RE1942 | isotretinoin + 2 proton + 2 NADPH(4-) + 2 dioxygen -> 4-oxo-13-cis-retinoate + 3 water + 2 NADP(3-) | cytoplasm | - | - | -
RADH2: retinal dehydrogenase (NADPH) | water + NADP(3-) + All-trans-Retinal -> 2 proton + NADPH(4-) + all-trans-retinoate | cytoplasm | - | - | -
RAHY: retinoic acid hydroxylation (P450) | proton + NADPH(4-) + dioxygen + all-trans-retinoate -> water + all-trans-4-hydroxyretinoic acid + NADP(3-) | cytoplasm | 1.14.14.1 | - | -
RADH4: retinal dehydrogenase (NADPH) | water + NADP(3-) + 13-cis-retinal -> isotretinoin + 2 proton + NADPH(4-) | cytoplasm | - | - | -
RE2147C: RE2147 | isotretinoin + proton + UDP-alpha-D-glucuronate(3-) -> 1-O-all-trans-retinoyl-beta-glucuronic acid + UDP(3-) | cytoplasm | - | HGNC:12530 | -
RE2248C: RE2248 | isotretinoin + proton + NADPH(4-) + dioxygen -> 5,6-epoxy-13-cis-retinoate + water + NADP(3-) | cytoplasm | - | - | -
RDH1a: retinol dehydrogenase (all-trans,NADPH) | NADP(3-) + All-trans-Retinol -> proton + NADPH(4-) + All-trans-Retinal | cytoplasm | 1.1.1.-, 1.1.1.300 | HGNC:14423 or HGNC:17964 or HGNC:19975 or HGNC:19977 or HGNC:19978 or HGNC:19979 or HGNC:30311 | -
RE1904C: RE1904 | proton + NADPH(4-) + dioxygen + 13-cis-retinal -> 4-OH-13-cis-retinal + water + NADP(3-) | cytoplasm | - | - | -
RDH2a: retinol dehydrogenase (9-cis,NADPH) | NADP(3-) + all-trans-retinol -> proton + NADPH(4-) + all-trans-retinal | cytoplasm | 1.1.1.- | HGNC:14423 or HGNC:17964 or HGNC:19977 or HGNC:19978 or HGNC:19979 or HGNC:30311 | -
RE1905C: RE1905 | proton + NADPH(4-) + dioxygen + 11-cis-retinal -> 4-OH-9-cis-retinal + water + NADP(3-) | cytoplasm | - | - | -
RDH3a: retinol dehydrogenase (11-cis,NADPH) | NADP(3-) + 11-cis-retinol -> proton + NADPH(4-) + 11-cis-retinal | cytoplasm | 1.1.1.- | HGNC:17964 or HGNC:19977 or HGNC:19978 or HGNC:19979 or HGNC:30311 | -
RE1906C: RE1906 | proton + NADPH(4-) + dioxygen + all-trans-retinal -> 4-OH-retinal + water + NADP(3-) | cytoplasm | - | - | -
RE2252C: RE2252 | 4-oxo-9-cis-retinoate + proton + NADPH(4-) <-> 9-cis-4-oxo-13,14-dihydro-retinoate + NADP(3-) | cytoplasm | - | - | -
RE1938C: RE1938 | proton + NADPH(4-) + dioxygen + All-trans-Retinol -> 4-hydroxyvitamin A1 + water + NADP(3-) | cytoplasm | - | - | -
RE1941C: RE1941 | 9-cis-retinoic acid + 2 proton + 2 NADPH(4-) + 2 dioxygen -> 4-oxo-9-cis-retinoate + 3 water + 2 NADP(3-) | cytoplasm | - | - | -
RE1943C: RE1943 | proton + NADPH(4-) + dioxygen + all-trans-retinoate -> 18-hydroxy-all-trans-retinoate + water + NADP(3-) | cytoplasm | - | - | -
RE2249C: RE2249 | isotretinoin + proton + NADPH(4-) + dioxygen -> 5,8-epoxy-13-cis-retinoate + water + NADP(3-) | cytoplasm | - | - | -
RAI1: retinal isomerase (11-cis) | All-trans-Retinal <-> 11-cis-retinal | cytoplasm | 5.2.1.3 | - | -
RAI2: retinal isomerase (9-cis) | All-trans-Retinal <-> all-trans-retinal | cytoplasm | - | - | -
ORETNF: 4-oxo-retinoic acid formation (oxidation) | dioxygen + 2 all-trans-retinoate -> 4 proton + 2 4-oxo-retinoic acid | cytoplasm | - | - | -
RETNCOA: Retinoyl CoA formation | ATP(4-) + coenzyme A(4-) + all-trans-retinoate -> AMP(2-) + diphosphate(3-) + retinoyl CoA | cytoplasm | - | - | -
RE2658C: RE2658 | all-trans-retinoate <-> 9-cis-retinoic acid | cytoplasm | - | - | -
RE1907C: RE1907 | 9-cis-retinoic acid <-> all-trans-retinoic acid | cytoplasm | - | - | -
RETH1e: retinyl ester hydrolase (9-cis), extracellular | fatty acid 9-cis-retinol + water -> fatty acid anion + proton + all-trans-retinol | extracellular space | - | - | -
RETH2e: retinyl ester hydrolase (11-cis), extracellular | fatty acid 11-cis-retinol + water -> fatty acid anion + proton + 11-cis-retinol | extracellular space | - | - | -
RETHe: retinyl ester hydrolase, extracellular | water + fatty acid retinol -> fatty acid anion + proton + All-trans-Retinol | extracellular space | - | - | -
RE1906R: RE1906 | proton + NADPH(4-) + dioxygen + All-trans-Retinal -> 4-OH-retinal + water + NADP(3-) | endoplasmic reticulum | - | HGNC:2596 | -
RE1938R: RE1938 | proton + NADPH(4-) + dioxygen + All-trans-Retinol -> 4-hydroxyvitamin A1 + water + NADP(3-) | endoplasmic reticulum | - | HGNC:20581 | -
RE2146R: RE2146 | rac-5,6-epoxy-retinoate + UDP-alpha-D-glucuronate(3-) -> rac-5,6-epoxy-retinoyl-beta-D-glucuronide + UDP(3-) | endoplasmic reticulum | - | HGNC:12530 or HGNC:12531 or HGNC:12535 or HGNC:12536 or HGNC:12537 or HGNC:12538 or HGNC:12539 or HGNC:12541 or HGNC:12544 or HGNC:12545 or HGNC:12546 or HGNC:12547 or HGNC:12553 or HGNC:12554 or HGNC:13479 | -
RE2149R: RE2149 | 4-hydroxy-all-trans-retinyl acetate + UDP-alpha-D-glucuronate(3-) -> rac-4-hydroxy-4-O-(beta-D-glucuronide)-all-trans-retinyl acetate + proton + UDP(3-) | endoplasmic reticulum | - | HGNC:12530 or HGNC:12531 or HGNC:12535 or HGNC:12536 or HGNC:12537 or HGNC:12538 or HGNC:12539 or HGNC:12541 or HGNC:12544 or HGNC:12545 or HGNC:12546 or HGNC:12547 or HGNC:12553 or HGNC:12554 or HGNC:13479 | -
RE2250C: RE2250 | 13,14-epoxy-retinol <-> 14-hydroxy-4,14-retro-retinol | cytoplasm | - | - | -
RE2452C: RE2452 | 13,14-epoxy-retinol + water <-> 13,14-dihydroxy-retinol | cytoplasm | - | - | -
RE2651R: RE2651 | All-trans-Retinal <-> all-trans-retinal | endoplasmic reticulum | - | - | -
RE1901R: RE1901 | water + NAD(1-) + all-trans-retinal <-> 9-cis-retinoic acid + 2 proton + NADH(2-) | endoplasmic reticulum | - | - | -
RE1941R: RE1941 | 9-cis-retinoic acid + 2 proton + 2 NADPH(4-) + 2 dioxygen -> 4-oxo-9-cis-retinoate + 3 water + 2 NADP(3-) | endoplasmic reticulum | - | HGNC:20581 | -
RE2151R: RE2151 | 4-oxo-9-cis-retinoate + UDP-alpha-D-glucuronate(3-) -> 4-oxo-9-cis-retinoyl-beta-glucuronide + UDP(3-) | endoplasmic reticulum | - | HGNC:12530 or HGNC:12531 or HGNC:12535 or HGNC:12536 or HGNC:12537 or HGNC:12538 or HGNC:12539 or HGNC:12541 or HGNC:12544 or HGNC:12545 or HGNC:12546 or HGNC:12547 or HGNC:12553 or HGNC:12554 or HGNC:13479 | -
RE2150R: RE2150 | 9-cis-retinoic acid + UDP-alpha-D-glucuronate(3-) -> 9-cis-retinoyl-beta-D-glucuronide + UDP(3-) | endoplasmic reticulum | - | HGNC:12530 or HGNC:12531 or HGNC:12535 or HGNC:12536 or HGNC:12537 or HGNC:12538 or HGNC:12539 or HGNC:12541 or HGNC:12544 or HGNC:12545 or HGNC:12546 or HGNC:12547 or HGNC:12553 or HGNC:12554 or HGNC:13479 | -
RE2658R: RE2658 | all-trans-retinoate <-> 9-cis-retinoic acid | endoplasmic reticulum | - | - | -
RE1903R: RE1903 | water + NAD(1-) + 13-cis-retinal <-> isotretinoin + 2 proton + NADH(2-) | endoplasmic reticulum | - | - | -
UGT1A5r2: UDP-glucuronosyltransferase 1-10 precursor, microsomal (13-cis) | isotretinoin + proton + UDP-alpha-D-glucuronate(3-) -> 1-O-all-trans-retinoyl-beta-glucuronic acid + UDP(3-) | endoplasmic reticulum | - | HGNC:12541 or HGNC:12535 or HGNC:12539 or HGNC:12530 or HGNC:12540 | -
RE1942R: RE1942 | isotretinoin + 2 proton + 2 NADPH(4-) + 2 dioxygen -> 4-oxo-13-cis-retinoate + 3 water + 2 NADP(3-) | endoplasmic reticulum | - | HGNC:20581 | -
RE2659R: RE2659 | all-trans-retinoate <-> isotretinoin | endoplasmic reticulum | - | - | -
RE3050R: RE3050 | water + NAD(1-) + 13-cis-retinal <-> 2 proton + NADH(2-) + all-trans-retinoate | endoplasmic reticulum | - | - | -
UGT1A5r: UDP-glucuronosyltransferase 1-10 precursor, microsomal | all-trans-retinoate + UDP-alpha-D-glucuronate(3-) -> 1-O-all-trans-retinoyl-beta-glucuronic acid + UDP(3-) | endoplasmic reticulum | 2.4.1.17 | HGNC:12531 or HGNC:12540 | -
RE1943R: RE1943 | proton + NADPH(4-) + dioxygen + all-trans-retinoate -> 18-hydroxy-all-trans-retinoate + water + NADP(3-) | endoplasmic reticulum | - | HGNC:20581 | -
RE1905R: RE1905 | proton + NADPH(4-) + dioxygen + all-trans-retinal -> 4-OH-9-cis-retinal + water + NADP(3-) | endoplasmic reticulum | - | HGNC:2596 | -
RE2655R: RE2655 | All-trans-Retinal <-> 13-cis-retinal | endoplasmic reticulum | - | - | -
RE1904R: RE1904 | proton + NADPH(4-) + dioxygen + 13-cis-retinal -> 4-OH-13-cis-retinal + water + NADP(3-) | endoplasmic reticulum | - | HGNC:2603 | -
LRAT: Lecithin retinol acyltransferase | phosphatidylcholine + All-trans-Retinol -> 1-lysophosphatidylcholine + fatty acid retinol | cytoplasm | - | HGNC:6685 | -
RETH: retinyl ester hydrolase | water + fatty acid retinol -> fatty acid anion + proton + All-trans-Retinol | cytoplasm | - | HGNC:24887 | -
RETFA: retinol acyltransferase | fatty acyl-CoA + All-trans-Retinol -> coenzyme A(4-) + 4 proton + fatty acid retinol | cytoplasm | - | - | -
RETI1: retinol isomerase (11-cis) | All-trans-Retinol <-> 11-cis-retinol | cytoplasm | 5.2.1.7 | - | -
LRAT1: Lecithin retinol acyltransferase (11-cis) | phosphatidylcholine + 11-cis-retinol -> fatty acid 11-cis-retinol + 1-lysophosphatidylcholine | cytoplasm | - | - | -
RETH2: retinyl ester hydrolase (11-cis) | fatty acid 11-cis-retinol + water -> fatty acid anion + proton + 11-cis-retinol | cytoplasm | - | - | -
RETI2: retinol isomerase (9-cis) | All-trans-Retinol <-> all-trans-retinol | cytoplasm | - | - | -
LRAT2: Lecithin retinol acyltransferase (9-cis) | phosphatidylcholine + all-trans-retinol -> fatty acid 9-cis-retinol + 1-lysophosphatidylcholine | cytoplasm | - | - | -
RETH1: retinyl ester hydrolase (9-cis) | fatty acid 9-cis-retinol + water -> fatty acid anion + proton + all-trans-retinol | cytoplasm | - | - | -
RETI3: retinol isomerase (13-cis) | All-trans-Retinol <-> 13-cis-retinol | cytoplasm | - | - | -
RE2251C: RE2251 | All-trans-Retinol <-> anhydroretinol + water | cytoplasm | - | - | -

Genes: HGNC:13815, HGNC:6685, HGNC:4632, HGNC:4638, HGNC:4626, HGNC:29674, HGNC:9940, HGNC:14423, HGNC:17964, HGNC:19975, HGNC:19977, HGNC:19978, HGNC:19979, HGNC:30311, HGNC:24887, HGNC:12531, HGNC:12540, HGNC:12541, HGNC:12535, HGNC:12539, HGNC:12530, HGNC:2603, HGNC:2596, HGNC:20581, HGNC:12536, HGNC:12537, HGNC:12538, HGNC:12544, HGNC:12545, HGNC:12546, HGNC:12547, HGNC:12553, HGNC:12554, HGNC:13479